# Microbial metabolism in diverse environments - Mycobacterium tuberculosis KZN 1435 (part 1 of 2)
KEGG pathway mtb01120
Organism: Mycobacterium tuberculosis KZN 1435 (Prokaryotes > Bacteria > Actinomycetota > Mycobacterium)
Derived from the reference map by orthology, which does not show that the pathway is active here.
Class: Pathway map

Pentose phosphate pathway (Pentose phosphate cycle) (module M00004, complete in this genome):
(1) beta-D-Glucose 6-phosphate <=> D-Glucono-1,5-lactone 6-phosphate. beta-D-Glucose 6-phosphate + NADP+ <=> D-Glucono-1,5-lactone 6-phosphate + NADPH + H+ (R02736, EC 1.1.1.363, 1.1.1.49). Catalysed by glucose-6-phosphate 1-dehydrogenase: TBMG_02534, TBMG_02861. Alternatively: beta-D-Glucose 6-phosphate + NAD+ <=> D-Glucono-1,5-lactone 6-phosphate + NADH + H+ (R10907, EC 1.1.1.363). Catalysed by glucose-6-phosphate 1-dehydrogenase: TBMG_02534, TBMG_02861.
(2) D-Glucono-1,5-lactone 6-phosphate <=> 6-Phospho-D-gluconate. D-Glucono-1,5-lactone 6-phosphate + H2O <=> 6-Phospho-D-gluconate (R02035, EC 3.1.1.31). Catalysed by 6-phosphogluconolactonase: TBMG_02536.
(3) 6-Phospho-D-gluconate <=> D-Ribulose 5-phosphate. 6-Phospho-D-gluconate + NADP+ <=> D-Ribulose 5-phosphate + CO2 + NADPH + H+ (R01528, EC 1.1.1.44). Catalysed by 6-phosphogluconate dehydrogenase: TBMG_02150, TBMG_02860. Alternatively: 6-Phospho-D-gluconate + NAD+ <=> D-Ribulose 5-phosphate + CO2 + NADH + H+ (R10221, EC 1.1.1.343). Catalysed by 6-phosphogluconate dehydrogenase: TBMG_02150, TBMG_02860.
(4) D-Ribulose 5-phosphate <=> D-Xylulose 5-phosphate (R01529, EC 5.1.3.1). Catalysed by ribulose-phosphate 3-epimerase: TBMG_02572.
(5) From the product of step 3: D-Ribulose 5-phosphate <=> D-Ribose 5-phosphate. D-Ribose 5-phosphate <=> D-Ribulose 5-phosphate (R01056, EC 5.3.1.6). Catalysed by ribose 5-phosphate isomerase B: TBMG_01508.
(6) D-Ribose 5-phosphate + D-Xylulose 5-phosphate <=> Sedoheptulose 7-phosphate + D-Glyceraldehyde 3-phosphate. Sedoheptulose 7-phosphate + D-Glyceraldehyde 3-phosphate <=> D-Ribose 5-phosphate + D-Xylulose 5-phosphate (R01641, EC 2.2.1.1). Catalysed by transketolase: TBMG_02532.
(7) Sedoheptulose 7-phosphate + D-Glyceraldehyde 3-phosphate <=> D-Erythrose 4-phosphate + D-Fructose 6-phosphate (R08575, EC 2.2.1.2). Catalysed by transaldolase: TBMG_02533.
(8) D-Erythrose 4-phosphate + D-Xylulose 5-phosphate <=> D-Fructose 6-phosphate + D-Glyceraldehyde 3-phosphate. D-Fructose 6-phosphate + D-Glyceraldehyde 3-phosphate <=> D-Erythrose 4-phosphate + D-Xylulose 5-phosphate (R01067, EC 2.2.1.1). Catalysed by transketolase: TBMG_02532.
(9) D-Fructose 6-phosphate <=> alpha-D-Glucose 6-phosphate. alpha-D-Glucose 6-phosphate <=> D-Fructose 6-phosphate (R13199, EC 5.3.1.9). Catalysed by glucose-6-phosphate isomerase: TBMG_03043.
(10) alpha-D-Glucose 6-phosphate <=> beta-D-Glucose 6-phosphate (R02739, EC 5.3.1.9). Catalysed by glucose-6-phosphate isomerase: TBMG_03043.

Methylcitrate cycle (module M00982, complete in this genome):
(1) Oxaloacetate + Propanoyl-CoA <=> 2-Methylcitrate. 2-Methylcitrate + CoA <=> Propanoyl-CoA + Oxaloacetate + H2O (R00931, EC 2.3.3.5). Catalysed by 2-methylcitrate synthase: TBMG_02851.
(2) 2-Methylcitrate <=> 2-Methyl-trans-aconitate. Reaction R11263. No gene is listed for this step.
(3) 2-Methyl-trans-aconitate <=> (Z)-But-2-ene-1,2,3-tricarboxylate. Reaction R11264. No gene is listed for this step.
  Alternative to steps 2-3: 2-Methylcitrate <=> (Z)-But-2-ene-1,2,3-tricarboxylate. 2-Methylcitrate <=> (Z)-But-2-ene-1,2,3-tricarboxylate + H2O (R04424, EC 4.2.1.79). Catalysed by 2-methylcitrate dehydratase: TBMG_02852.
(4) (Z)-But-2-ene-1,2,3-tricarboxylate <=> (2S,3R)-3-Hydroxybutane-1,2,3-tricarboxylate. (2S,3R)-3-Hydroxybutane-1,2,3-tricarboxylate <=> (Z)-But-2-ene-1,2,3-tricarboxylate + H2O (R04425, EC 4.2.1.99). Catalysed by aconitate hydratase A / 2-methylisocitrate dehydratase: TBMG_02506.
(5) (2S,3R)-3-Hydroxybutane-1,2,3-tricarboxylate <=> Succinate. (2S,3R)-3-Hydroxybutane-1,2,3-tricarboxylate <=> Pyruvate + Succinate (R00409, EC 4.1.3.30). Catalysed by isocitrate/methylisocitrate lyase: TBMG_00469, TBMG_02076, TBMG_02077.
(6) Succinate <=> Fumarate. Quinone + Succinate <=> Hydroquinone + Fumarate (R02164, EC 1.3.5.1). Catalysed by succinate dehydrogenase flavoprotein subunit: TBMG_00250, TBMG_03367; succinate dehydrogenase iron-sulfur subunit: TBMG_00249, TBMG_03368; succinate dehydrogenase cytochrome b subunit: TBMG_03365; succinate dehydrogenase membrane anchor subunit: TBMG_03366; succinate dehydrogenase flavoprotein subunit: TBMG_02426; succinate dehydrogenase iron-sulfur subunit: TBMG_02425; succinate dehydrogenase subunit C: TBMG_02424; succinate dehydrogenase subunit D: TBMG_02423.
(7) Fumarate <=> (S)-Malate. (S)-Malate <=> Fumarate + H2O (R01082, EC 4.2.1.2). Catalysed by fumarate hydratase, class II: TBMG_02886.
(8) (S)-Malate <=> Oxaloacetate. (S)-Malate + NAD+ <=> Oxaloacetate + NADH + H+ (R00342, EC 1.1.1.37). Catalysed by malate dehydrogenase: TBMG_02741. Alternatively: (S)-Malate + Quinone <=> Oxaloacetate + Hydroquinone (R00361, EC 1.1.5.4). Catalysed by malate dehydrogenase (quinone): TBMG_01120.

Assimilatory sulfate reduction, sulfate => H2S (module M00176, complete in this genome):
(1) Sulfate <=> Adenylyl sulfate. ATP + Sulfate <=> Diphosphate + Adenylyl sulfate (R00529, EC 2.7.7.4). Catalysed by bifunctional enzyme CysN/CysC: TBMG_02695; sulfate adenylyltransferase subunit 2: TBMG_02696.
(2) Adenylyl sulfate <=> 3'-Phosphoadenylyl sulfate. ATP + Adenylyl sulfate <=> ADP + 3'-Phosphoadenylyl sulfate (R00509, EC 2.7.1.25). Catalysed by bifunctional enzyme CysN/CysC: TBMG_02695.
(3) 3'-Phosphoadenylyl sulfate <=> Sulfite. Thioredoxin + 3'-Phosphoadenylyl sulfate <=> Thioredoxin disulfide + Sulfite + Adenosine 3',5'-bisphosphate (R02021, EC 1.8.4.8). Catalysed by phosphoadenosine phosphosulfate reductase: TBMG_01583.
(4) Sulfite <=> Hydrogen sulfide. Hydrogen sulfide + 6 Oxidized ferredoxin + 3 H2O <=> Sulfite + 6 Reduced ferredoxin + 6 H+ (R00859, EC 1.8.7.1). Catalysed by sulfite reductase (ferredoxin): TBMG_01584.

Dissimilatory nitrate reduction, nitrate => ammonia (module M00530, complete in this genome):
(1) Nitrate <=> Nitrite. Nitrite + Acceptor + H2O <=> Nitrate + Reduced acceptor (R00798, EC 1.7.99.-). Catalysed by nitrate reductase / nitrite oxidoreductase, alpha subunit: TBMG_02259, TBMG_02820; nitrate reductase / nitrite oxidoreductase, beta subunit: TBMG_02819; nitrate reductase gamma subunit: TBMG_02817. Alternatively: Nitrate + Hydroquinone <=> Nitrite + Quinone + H2O (R09497, EC 1.7.5.1). Catalysed by nitrate reductase / nitrite oxidoreductase, alpha subunit: TBMG_02259, TBMG_02820; nitrate reductase / nitrite oxidoreductase, beta subunit: TBMG_02819; nitrate reductase gamma subunit: TBMG_02817.
(2) Nitrite <=> Ammonia. Ammonia + 3 NAD+ + 2 H2O <=> Nitrite + 3 NADH + 3 H+ (R00787, EC 1.7.1.15). Catalysed by nitrite reductase (NADH) large subunit: TBMG_00254; nitrite reductase (NADH) small subunit: TBMG_00255.

Phosphate acetyltransferase-acetate kinase pathway, acetyl-CoA => acetate (module M00579, complete in this genome):
(1) Acetyl-CoA <=> Acetyl phosphate. Acetyl-CoA + Orthophosphate <=> CoA + Acetyl phosphate (R00230, EC 2.3.1.8). Catalysed by phosphate acetyltransferase: TBMG_00409.
(2) Acetyl phosphate <=> Acetate. ATP + Acetate <=> ADP + Acetyl phosphate (R00315, EC 2.7.2.1). Catalysed by acetate kinase: TBMG_00410.

Reductive citrate cycle (Arnon-Buchanan cycle) (module M00173, partly present):
(1) Acetyl-CoA <=> Pyruvate. 2 Reduced ferredoxin + Acetyl-CoA + CO2 + 2 H+ <=> 2 Oxidized ferredoxin + Pyruvate + CoA (R01196, EC 1.2.7.11). Catalysed by 2-oxoglutarate/2-oxoacid ferredoxin oxidoreductase subunit alpha: TBMG_01518; 2-oxoglutarate/2-oxoacid ferredoxin oxidoreductase subunit beta: TBMG_01519.
(2) Pyruvate <=> Phosphoenolpyruvate. ATP + Pyruvate + Orthophosphate <=> AMP + Phosphoenolpyruvate + Diphosphate (R00206, EC 2.7.9.1). Catalysed by pyruvate, orthophosphate dikinase: TBMG_02855.
(3) Phosphoenolpyruvate <=> Oxaloacetate. Reaction R00345. No gene is listed for this step.
  Alternative to steps 2-3: Pyruvate <=> Oxaloacetate. ATP + Pyruvate + HCO3- <=> ADP + Orthophosphate + Oxaloacetate (R00344, EC 6.4.1.1). Catalysed by pyruvate carboxylase: TBMG_01003.
(4) Oxaloacetate <=> (S)-Malate. Reaction R00342 (TBMG_02741), as in step 8 of module M00982.
(5) (S)-Malate <=> Fumarate. Reaction R01082 (TBMG_02886), as in step 7 of module M00982.
(6) Fumarate <=> Succinate. Reaction R02164 (TBMG_00250, TBMG_03367, TBMG_00249, TBMG_03368, TBMG_03365, TBMG_03366, TBMG_02426, TBMG_02425, TBMG_02424, TBMG_02423), as in step 6 of module M00982.
(7) Succinate <=> Succinyl-CoA. ATP + Succinate + CoA <=> ADP + Orthophosphate + Succinyl-CoA (R00405, EC 6.2.1.5). Catalysed by succinyl-CoA synthetase alpha subunit: TBMG_04091; succinyl-CoA synthetase beta subunit: TBMG_03037.
(8) Succinyl-CoA <=> 2-Oxoglutarate. 2 Reduced ferredoxin + Succinyl-CoA + CO2 + 2 H+ <=> 2 Oxidized ferredoxin + 2-Oxoglutarate + CoA (R01197, EC 1.2.7.11, 1.2.7.3). Catalysed by 2-oxoglutarate/2-oxoacid ferredoxin oxidoreductase subunit alpha: TBMG_01518; 2-oxoglutarate/2-oxoacid ferredoxin oxidoreductase subunit beta: TBMG_01519.
(9) 2-Oxoglutarate <=> Isocitrate. Isocitrate + NADP+ <=> 2-Oxoglutarate + CO2 + NADPH + H+ (R00267, EC 1.1.1.42). Catalysed by isocitrate dehydrogenase: TBMG_00066, TBMG_03388.
(10) Isocitrate <=> cis-Aconitate. Isocitrate <=> cis-Aconitate + H2O (R01900, EC 4.2.1.3). Catalysed by aconitate hydratase: TBMG_02506.
(11) cis-Aconitate <=> Citrate. Citrate <=> cis-Aconitate + H2O (R01325, EC 4.2.1.3). Catalysed by aconitate hydratase: TBMG_02506.
(12) Citrate <=> (3S)-Citryl-CoA. Reaction R01322. No gene is listed for this step.
(13) (3S)-Citryl-CoA <=> Oxaloacetate + Acetyl-CoA. Reaction R00354. No gene is listed for this step.

Reductive pentose phosphate cycle (Calvin cycle) (module M00165, partly present):
(1) CO2 + D-Ribulose 1,5-bisphosphate <=> 3-Phospho-D-glycerate. Reaction R00024. No gene is listed for this step.
(2) 3-Phospho-D-glycerate <=> 3-Phospho-D-glyceroyl phosphate. ATP + 3-Phospho-D-glycerate <=> ADP + 3-Phospho-D-glyceroyl phosphate (R01512, EC 2.7.2.3). Catalysed by phosphoglycerate kinase: TBMG_02545.
(3) 3-Phospho-D-glyceroyl phosphate <=> D-Glyceraldehyde 3-phosphate. D-Glyceraldehyde 3-phosphate + Orthophosphate + NAD+ <=> 3-Phospho-D-glyceroyl phosphate + NADH + H+ (R01061, EC 1.2.1.12). Catalysed by glyceraldehyde 3-phosphate dehydrogenase (phosphorylating): TBMG_02546.
(4) D-Glyceraldehyde 3-phosphate <=> Glycerone phosphate (R01015, EC 5.3.1.1). Catalysed by triosephosphate isomerase (TIM): TBMG_02544.
(5) D-Glyceraldehyde 3-phosphate + Glycerone phosphate <=> D-Fructose 1,6-bisphosphate. D-Fructose 1,6-bisphosphate <=> Glycerone phosphate + D-Glyceraldehyde 3-phosphate (R01068, EC 4.1.2.13). Catalysed by fructose-bisphosphate aldolase, class II: TBMG_00367.
(6) D-Fructose 1,6-bisphosphate <=> D-Fructose 6-phosphate. D-Fructose 1,6-bisphosphate + H2O <=> D-Fructose 6-phosphate + Orthophosphate (R00762, EC 3.1.3.11). Catalysed by fructose-1,6-bisphosphatase II: TBMG_02885; fructose-bisphosphatase: TBMG_03259.
(7) D-Fructose 6-phosphate + D-Glyceraldehyde 3-phosphate <=> D-Erythrose 4-phosphate + D-Xylulose 5-phosphate. Reaction R01067 (TBMG_02532), as in step 8 of module M00004.
(8) D-Erythrose 4-phosphate + Glycerone phosphate <=> Sedoheptulose 1,7-bisphosphate. Sedoheptulose 1,7-bisphosphate <=> Glycerone phosphate + D-Erythrose 4-phosphate (R01829, EC 4.1.2.13). Catalysed by fructose-bisphosphate aldolase, class II: TBMG_00367.
(9) From the product of step 7: D-Erythrose 4-phosphate + D-Fructose 6-phosphate <=> Sedoheptulose 7-phosphate + D-Glyceraldehyde 3-phosphate. Reaction R08575 (TBMG_02533), as in step 7 of module M00004.
(10) From the product of step 8: Sedoheptulose 1,7-bisphosphate <=> Sedoheptulose 7-phosphate. Reaction R01845. No gene is listed for this step.
(11) Sedoheptulose 7-phosphate + D-Glyceraldehyde 3-phosphate <=> D-Ribose 5-phosphate + D-Xylulose 5-phosphate. Reaction R01641 (TBMG_02532), as in step 6 of module M00004.
(12) D-Ribose 5-phosphate <=> D-Ribulose 5-phosphate. Reaction R01056 (TBMG_01508), as in step 5 of module M00004.
(13) From the product of step 11: D-Xylulose 5-phosphate <=> D-Ribulose 5-phosphate. Reaction R01529 (TBMG_02572), as in step 4 of module M00004.
(14) D-Ribulose 5-phosphate <=> D-Ribulose 1,5-bisphosphate. Reaction R01523. No gene is listed for this step.

F420 biosynthesis, archaea (module M00378, partly present):
(1) 5-Amino-6-(1-D-ribitylamino)uracil <=> 5-Amino-5-(4-hydroxybenzyl)-6-(D-ribitylimino)-5,6-dihydrouracil. 5-Amino-6-(1-D-ribitylamino)uracil + L-Tyrosine + S-Adenosyl-L-methionine <=> 5-Amino-5-(4-hydroxybenzyl)-6-(D-ribitylimino)-5,6-dihydrouracil + Iminoglycine + L-Methionine + 5'-Deoxyadenosine (R12161, EC 2.5.1.147). Catalysed by FO synthase: TBMG_02808.
(2) 5-Amino-5-(4-hydroxybenzyl)-6-(D-ribitylimino)-5,6-dihydrouracil <=> 7,8-Didemethyl-8-hydroxy-5-deazariboflavin. 5-Amino-5-(4-hydroxybenzyl)-6-(D-ribitylimino)-5,6-dihydrouracil + S-Adenosyl-L-methionine <=> 7,8-Didemethyl-8-hydroxy-5-deazariboflavin + Ammonia + L-Methionine + 5'-Deoxyadenosine (R12162, EC 4.3.1.32). Catalysed by FO synthase: TBMG_02808.
(3) New starting compound: (2S)-2-Phospholactate <=> (2S)-Lactyl-2-diphospho-5'-guanosine. (2S)-2-Phospholactate + GTP <=> (2S)-Lactyl-2-diphospho-5'-guanosine + Diphosphate (R09397, EC 2.7.7.68). Catalysed by 2-phospho-L-lactate/phosphoenolpyruvate guanylyltransferase: TBMG_00986.
(4) (2S)-Lactyl-2-diphospho-5'-guanosine + 7,8-Didemethyl-8-hydroxy-5-deazariboflavin <=> Coenzyme F420-0. 7,8-Didemethyl-8-hydroxy-5-deazariboflavin + (2S)-Lactyl-2-diphospho-5'-guanosine <=> Coenzyme F420-0 + GMP (R09398, EC 2.7.8.28). Catalysed by LPPG:FO 2-phospho-L-lactate transferase: TBMG_03309.
(5) Coenzyme F420-0 <=> Coenzyme F420-1. Coenzyme F420-0 + GTP + L-Glutamate <=> Coenzyme F420-1 + GDP + Orthophosphate (R09399, EC 6.3.2.31). Catalysed by dehydro coenzyme F420 reductase / coenzyme F420-0:L-glutamate ligase / coenzyme F420-1:gamma-L-glutamate ligase: TBMG_03310.
(6) Coenzyme F420-1 <=> Coenzyme F420. Coenzyme F420-1 + GTP + L-Glutamate <=> Coenzyme F420 + GDP + Orthophosphate (R09400, EC 6.3.2.34). Catalysed by dehydro coenzyme F420 reductase / coenzyme F420-0:L-glutamate ligase / coenzyme F420-1:gamma-L-glutamate ligase: TBMG_03310.

Further reactions:
  Acetyl-CoA <=> Malonyl-CoA. ATP + Acetyl-CoA + HCO3- <=> ADP + Orthophosphate + Malonyl-CoA (R00742, EC 6.4.1.2). Catalysed by acetyl-CoA carboxylase biotin carboxyl carrier protein: TBMG_03266; acetyl-CoA/propionyl-CoA/long-chain acyl-CoA carboxylase, biotin carboxylase, biotin carboxyl carrier protein: TBMG_03333; acetyl-CoA/propionyl-CoA carboxylase carboxyl transferase subunit: TBMG_01733.
  3-Hydroxypropionyl-CoA <=> Propenoyl-CoA. 3-Hydroxypropionyl-CoA <=> Propenoyl-CoA + H2O (R03045, EC 4.2.1.17). Catalysed by enoyl-CoA hydratase: TBMG_00930, TBMG_01488, TBMG_02510, TBMG_02917; 3-hydroxyacyl-CoA dehydrogenase / enoyl-CoA hydratase / 3-hydroxybutyryl-CoA epimerase: TBMG_03130.
  Propanoyl-CoA <=> (S)-Methylmalonyl-CoA. ATP + Propanoyl-CoA + HCO3- <=> ADP + Orthophosphate + (S)-Methylmalonyl-CoA (R01859, EC 6.4.1.3). Catalysed by acetyl-CoA/propionyl-CoA/long-chain acyl-CoA carboxylase, biotin carboxylase, biotin carboxyl carrier protein: TBMG_03333; acetyl-CoA/propionyl-CoA carboxylase carboxyl transferase subunit: TBMG_01733; propionyl-CoA/long-chain acyl-CoA carboxylase carboxyl transferase subunit: TBMG_03328; acyl-CoA carboxylase epsilon subunit: TBMG_03329.
  (S)-Methylmalonyl-CoA <=> (R)-Methylmalonyl-CoA. (R)-Methylmalonyl-CoA <=> (S)-Methylmalonyl-CoA (R02765, EC 5.1.99.1). Catalysed by methylmalonyl-CoA/ethylmalonyl-CoA epimerase: TBMG_02657.
  (R)-Methylmalonyl-CoA <=> Succinyl-CoA (R00833, EC 5.4.99.2). Catalysed by methylmalonyl-CoA mutase: TBMG_02487, TBMG_02488.
  Crotonoyl-CoA <=> (S)-3-Hydroxybutanoyl-CoA. (S)-3-Hydroxybutanoyl-CoA <=> Crotonoyl-CoA + H2O (R03026, EC 4.2.1.17). Catalysed by enoyl-CoA hydratase: TBMG_00930, TBMG_01488, TBMG_02510, TBMG_02917; 3-hydroxyacyl-CoA dehydrogenase / enoyl-CoA hydratase / 3-hydroxybutyryl-CoA epimerase: TBMG_03130.
  (S)-3-Hydroxybutanoyl-CoA <=> Acetoacetyl-CoA. (S)-3-Hydroxybutanoyl-CoA + NAD+ <=> Acetoacetyl-CoA + NADH + H+ (R01975, EC 1.1.1.35). Catalysed by 3-hydroxyacyl-CoA dehydrogenase / enoyl-CoA hydratase / 3-hydroxybutyryl-CoA epimerase: TBMG_03130.
  Acetoacetyl-CoA <=> Acetyl-CoA. 2 Acetyl-CoA <=> CoA + Acetoacetyl-CoA (R00238, EC 2.3.1.16, 2.3.1.9). Catalysed by acetyl-CoA C-acetyltransferase: TBMG_00245, TBMG_02127, TBMG_02656, TBMG_02913, TBMG_03075, TBMG_03131, TBMG_03562, TBMG_03585, TBMG_03595; acetyl-CoA acyltransferase: TBMG_03585, TBMG_03595, TBMG_01184.
  2-Hydroxy-2,4-pentadienoate <=> 4-Hydroxy-2-oxopentanoate. 2-Hydroxy-2,4-pentadienoate + H2O <=> 4-Hydroxy-2-oxopentanoate (R02601, EC 4.2.1.80). Catalysed by 2-keto-4-pentenoate hydratase: TBMG_03576.
  4-Hydroxy-2-oxopentanoate <=> Pyruvate + Acetaldehyde. Acetaldehyde + Pyruvate <=> 4-Hydroxy-2-oxopentanoate (R00750, EC 4.1.3.39). Catalysed by 4-hydroxy 2-oxovalerate aldolase: TBMG_03517, TBMG_03574.
  Acetaldehyde <=> Acetyl-CoA. Acetaldehyde + CoA + NAD+ <=> Acetyl-CoA + NADH + H+ (R00228, EC 1.2.1.10). Catalysed by acetaldehyde dehydrogenase: TBMG_03575.
  (2S)-Ethylmalonyl-CoA <=> (2R)-Ethylmalonyl-CoA (R09979, EC 5.1.99.1). Catalysed by methylmalonyl-CoA/ethylmalonyl-CoA epimerase: TBMG_02657.
  Oxaloacetate + Acetyl-CoA <=> Citrate. Citrate + CoA <=> Acetyl-CoA + H2O + Oxaloacetate (R00351, EC 2.3.3.1, 2.3.3.5). Catalysed by citrate synthase: TBMG_02851, TBMG_03092, TBMG_03099.
  Isocitrate <=> Oxalosuccinate. Isocitrate + NADP+ <=> Oxalosuccinate + NADPH + H+ (R01899, EC 1.1.1.42). Catalysed by isocitrate dehydrogenase: TBMG_00066, TBMG_03388.
  Oxalosuccinate <=> 2-Oxoglutarate. Oxalosuccinate <=> 2-Oxoglutarate + CO2 (R00268, EC 1.1.1.42). Catalysed by isocitrate dehydrogenase: TBMG_00066, TBMG_03388.
  2-Oxoglutarate <=> L-Glutamate. L-Glutamate + NADP+ + H2O <=> 2-Oxoglutarate + Ammonia + NADPH + H+ (R00248, EC 1.4.1.13). Catalysed by glutamate synthase (NADPH) large chain: TBMG_03908; glutamate synthase (NADPH) small chain: TBMG_03907.
  5-Aminopentanoate <=> 5-Oxopentanoate. 5-Aminopentanoate + 2-Oxoglutarate <=> 5-Oxopentanoate + L-Glutamate (R02274, EC 2.6.1.48). Catalysed by 4-aminobutyrate aminotransferase / (S)-3-amino-2-methylpropionate transaminase / 5-aminovalerate transaminase: TBMG_01383.
  5-Oxopentanoate <=> Glutarate. 5-Oxopentanoate + NAD+ + H2O <=> Glutarate + NADH + H+ (R02401, EC 1.2.1.20). Catalysed by succinate-semialdehyde dehydrogenase / glutarate-semialdehyde dehydrogenase: TBMG_00235, TBMG_02265.
  Glutaryl-CoA <=> Crotonoyl-CoA. Glutaryl-CoA + Electron-transferring flavoprotein <=> Crotonoyl-CoA + Reduced electron-transferring flavoprotein + CO2 (R02488, EC 1.3.8.6). Catalysed by glutaryl-CoA dehydrogenase: TBMG_00401.
  L-2-Aminoadipate 6-semialdehyde <=> L-2-Aminoadipate (R13037). Catalysed by L-aminoadipate-semialdehyde dehydrogenase: TBMG_03341.
  Glycine <=> L-Serine. 5,10-Methylenetetrahydrofolate + Glycine + H2O <=> Tetrahydrofolate + L-Serine (R00945, EC 2.1.2.1). Catalysed by glycine hydroxymethyltransferase: TBMG_00070, TBMG_02891.
  D-Glycerate <=> 2-Phospho-D-glycerate. D-Glycerate + ATP <=> 2-Phospho-D-glycerate + ADP (R08572, EC 2.7.1.165). Catalysed by glycerate 2-kinase: TBMG_01776.
  2-Phospho-D-glycerate <=> Phosphoenolpyruvate. 2-Phospho-D-glycerate <=> Phosphoenolpyruvate + H2O (R00658, EC 4.2.1.11). Catalysed by enolase 1/2/3: TBMG_02964.
  trans-Cinnamate <=> cis-3-(3-Carboxyethenyl)-3,5-cyclohexadiene-1,2-diol. trans-Cinnamate + Oxygen + NADH + H+ <=> cis-3-(3-Carboxyethenyl)-3,5-cyclohexadiene-1,2-diol + NAD+ (R06783, EC 1.14.12.19). Catalysed by 3-phenylpropionate/trans-cinnamate dioxygenase ferredoxin reductase component: TBMG_02125.
  5-Carboxy-2-pentenoyl-CoA <=> (3S)-3-Hydroxyadipyl-CoA. 5-Carboxy-2-pentenoyl-CoA + H2O <=> (3S)-3-Hydroxyadipyl-CoA (R06942, EC 4.2.1.17). Catalysed by enoyl-CoA hydratase: TBMG_00930, TBMG_01488, TBMG_02510, TBMG_02917; 3-hydroxyacyl-CoA dehydrogenase / enoyl-CoA hydratase / 3-hydroxybutyryl-CoA epimerase: TBMG_03130.
  (3S)-3-Hydroxyadipyl-CoA <=> 3-Oxoadipyl-CoA. (3S)-3-Hydroxyadipyl-CoA + NAD+ <=> 3-Oxoadipyl-CoA + NADH + H+ (R06941, EC 1.1.1.157, 1.1.1.35). Catalysed by 3-hydroxybutyryl-CoA dehydrogenase: TBMG_00470, TBMG_02280; 3-hydroxyacyl-CoA dehydrogenase / enoyl-CoA hydratase / 3-hydroxybutyryl-CoA epimerase: TBMG_03130.
  3-Oxoadipyl-CoA <=> Succinyl-CoA. Succinyl-CoA + Acetyl-CoA <=> CoA + 3-Oxoadipyl-CoA (R00829, EC 2.3.1.16). Catalysed by acetyl-CoA acyltransferase: TBMG_03585, TBMG_03595, TBMG_01184.
  Acetate <=> Acetyl-CoA. ATP + Acetate + CoA <=> AMP + Diphosphate + Acetyl-CoA (R00235, EC 6.2.1.1). Catalysed by acetyl-CoA synthetase: TBMG_03709.
  10-Formyltetrahydrofolate <=> 5,10-Methenyltetrahydrofolate. 5,10-Methenyltetrahydrofolate + H2O <=> 10-Formyltetrahydrofolate + H+ (R01655, EC 3.5.4.9). Catalysed by methylenetetrahydrofolate dehydrogenase (NADP+) / methenyltetrahydrofolate cyclohydrolase: TBMG_03407.
  5,10-Methenyltetrahydrofolate <=> 5,10-Methylenetetrahydrofolate. 5,10-Methylenetetrahydrofolate + NADP+ <=> 5,10-Methenyltetrahydrofolate + NADPH (R01220, EC 1.5.1.5). Catalysed by methylenetetrahydrofolate dehydrogenase (NADP+) / methenyltetrahydrofolate cyclohydrolase: TBMG_03407.
  (2R)-3-Sulfolactate <=> 3-Sulfopyruvate. (2R)-3-Sulfolactate + NAD+ <=> 3-Sulfopyruvate + NADH + H+ (R07136, EC 1.1.1.37). Catalysed by malate dehydrogenase: TBMG_02741.
  L-Aspartate <=> 4-Phospho-L-aspartate. ATP + L-Aspartate <=> ADP + 4-Phospho-L-aspartate (R00480, EC 2.7.2.4). Catalysed by aspartate kinase: TBMG_03753.
  4-Phospho-L-aspartate <=> L-Aspartate 4-semialdehyde. L-Aspartate 4-semialdehyde + Orthophosphate + NADP+ <=> 4-Phospho-L-aspartate + NADPH + H+ (R02291, EC 1.2.1.11). Catalysed by aspartate-semialdehyde dehydrogenase: TBMG_03752.
  3-Oxopropanoate <=> Acetyl-CoA. 3-Oxopropanoate + CoA + NAD+ <=> Acetyl-CoA + CO2 + NADH + H+ (R00705, EC 1.2.1.18, 1.2.1.27). Catalysed by malonate-semialdehyde dehydrogenase (acetylating) / methylmalonate-semialdehyde dehydrogenase: TBMG_00767.
  3-Oxopropanoate <=> Acetyl-CoA. 3-Oxopropanoate + CoA + NADP+ <=> Acetyl-CoA + CO2 + NADPH + H+ (R00706, EC 1.2.1.18). Catalysed by malonate-semialdehyde dehydrogenase (acetylating) / methylmalonate-semialdehyde dehydrogenase: TBMG_00767.
  D-Fructose 6-phosphate <=> D-Fructose 1,6-bisphosphate. ATP + D-Fructose 6-phosphate <=> ADP + D-Fructose 1,6-bisphosphate (R00756, EC 2.7.1.11). Catalysed by 6-phosphofructokinase 2: TBMG_01952; ATP-dependent phosphofructokinase / diphosphate-dependent phosphofructokinase: TBMG_00960.
  Acetaldehyde <=> Acetate. Acetaldehyde + NAD+ + H2O <=> Acetate + NADH + H+ (R00710, EC 1.2.1.3). Catalysed by aldehyde dehydrogenase (NAD+): TBMG_00148, TBMG_00224, TBMG_00783.
  Acetaldehyde <=> Acetate. Acetaldehyde + NADP+ + H2O <=> Acetate + NADPH + H+ (R00711, EC 1.2.1.-). Catalysed by aldehyde dehydrogenase: TBMG_00460.
  Glycolate <=> Glyoxylate. Glycolate + Oxygen <=> Glyoxylate + Hydrogen peroxide (R00475, EC 1.1.3.15). Catalysed by glycolate dehydrogenase FAD-linked subunit: TBMG_01704, TBMG_02724.
  Glycolate <=> Glyoxylate. Glycolate + Acceptor <=> Glyoxylate + Reduced acceptor (R00476, EC 1.1.99.14). Catalysed by glycolate dehydrogenase FAD-linked subunit: TBMG_01704, TBMG_02724.
  (S)-Malate <=> Glyoxylate. (S)-Malate + CoA <=> Acetyl-CoA + H2O + Glyoxylate (R00472, EC 2.3.3.9). Catalysed by malate synthase: TBMG_02157.
  Pyruvate <=> Phosphoenolpyruvate. ATP + Pyruvate <=> ADP + Phosphoenolpyruvate (R00200, EC 2.7.1.40). Catalysed by pyruvate kinase: TBMG_02377.
  Phosphoenolpyruvate <=> Enolpyruvoyl-2-diphospho-5'-guanosine. Phosphoenolpyruvate + GTP <=> Enolpyruvoyl-2-diphospho-5'-guanosine + Diphosphate (R12646, EC 2.7.7.105). Catalysed by 2-phospho-L-lactate/phosphoenolpyruvate guanylyltransferase: TBMG_00986.
  Enolpyruvoyl-2-diphospho-5'-guanosine + 7,8-Didemethyl-8-hydroxy-5-deazariboflavin <=> Dehydro coenzyme F420-0. Enolpyruvoyl-2-diphospho-5'-guanosine + 7,8-Didemethyl-8-hydroxy-5-deazariboflavin <=> GMP + Dehydro coenzyme F420-0 (R12648, EC 2.7.8.28). Catalysed by LPPG:FO 2-phospho-L-lactate transferase: TBMG_03309.
  Dehydro coenzyme F420-0 <=> Coenzyme F420-0. Coenzyme F420-0 + FMN <=> Dehydro coenzyme F420-0 + Reduced FMN (R12720, EC 1.3.8.17). Catalysed by dehydro coenzyme F420 reductase / coenzyme F420-0:L-glutamate ligase / coenzyme F420-1:gamma-L-glutamate ligase: TBMG_03310.
  Pyruvate <=> Acetyl-CoA. Pyruvate + CoA + NAD+ <=> Acetyl-CoA + CO2 + NADH + H+ (R00209, EC 1.2.1.104). Catalysed by pyruvate dehydrogenase E1 component: TBMG_01739; dihydrolipoyl dehydrogenase: TBMG_00464; pyruvate dehydrogenase E2 component (dihydrolipoyllysine-residue acetyltransferase): TBMG_01766.
  Succinate semialdehyde <=> Succinate. Succinate semialdehyde + NAD+ + H2O <=> Succinate + NADH + H+ (R00713, EC 1.2.1.16). Catalysed by succinate-semialdehyde dehydrogenase / glutarate-semialdehyde dehydrogenase: TBMG_00235, TBMG_02265.
  Succinate semialdehyde <=> Succinate. Succinate semialdehyde + NADP+ + H2O <=> Succinate + NADPH + H+ (R00714, EC 1.2.1.16, 1.2.1.79). Catalysed by succinate-semialdehyde dehydrogenase / glutarate-semialdehyde dehydrogenase: TBMG_00235, TBMG_02265.
  (S)-3-Hydroxybutanoyl-CoA <=> Acetoacetyl-CoA. (S)-3-Hydroxybutanoyl-CoA + NADP+ <=> Acetoacetyl-CoA + NADPH + H+ (R01976, EC 1.1.1.157). Catalysed by 3-hydroxybutyryl-CoA dehydrogenase: TBMG_00470, TBMG_02280.
  Oxaloacetate <=> Phosphoenolpyruvate. GTP + Oxaloacetate <=> GDP + Phosphoenolpyruvate + CO2 (R00431, EC 4.1.1.32). Catalysed by phosphoenolpyruvate carboxykinase (GTP): TBMG_00212.
  Oxaloacetate <=> Phosphoenolpyruvate. ITP + Oxaloacetate <=> IDP + Phosphoenolpyruvate + CO2 (R00726, EC 4.1.1.32). Catalysed by phosphoenolpyruvate carboxykinase (GTP): TBMG_00212.
  L-Glutamate <=> L-Glutamine. 2 L-Glutamate + NADP+ <=> L-Glutamine + 2-Oxoglutarate + NADPH + H+ (R00114, EC 1.4.1.13). Catalysed by glutamate synthase (NADPH) large chain: TBMG_03908; glutamate synthase (NADPH) small chain: TBMG_03907.
  L-Glutamate <=> 2-Oxoglutarate. L-Glutamate + NAD+ + H2O <=> 2-Oxoglutarate + Ammonia + NADH + H+ (R00243, EC 1.4.1.2). Catalysed by glutamate dehydrogenase: TBMG_01497.
  2-Oxoglutarate <=> Succinyl-CoA. 2-Oxoglutarate + CoA + NAD+ <=> Succinyl-CoA + CO2 + NADH + H+ (R08549, EC 1.2.1.105). Catalysed by dihydrolipoyl dehydrogenase: TBMG_00464; multifunctional 2-oxoglutarate metabolism enzyme: TBMG_02733.
  L-Glutamate <=> 4-Aminobutanoate. L-Glutamate <=> 4-Aminobutanoate + CO2 (R00261, EC 4.1.1.15). Catalysed by glutamate decarboxylase: TBMG_03480.
  4-Aminobutanoate <=> Succinate semialdehyde. 4-Aminobutanoate + 2-Oxoglutarate <=> Succinate semialdehyde + L-Glutamate (R01648, EC 2.6.1.19). Catalysed by 4-aminobutyrate aminotransferase / (S)-3-amino-2-methylpropionate transaminase / 5-aminovalerate transaminase: TBMG_01383.
  L-Glutamate <=> L-Glutamyl-tRNA(Glu). tRNA(Glu) + L-Glutamate + ATP <=> L-Glutamyl-tRNA(Glu) + Diphosphate + AMP (R05578, EC 6.1.1.17). Catalysed by glutamyl-tRNA synthetase: TBMG_00977.
  L-Glutamyl-tRNA(Glu) <=> (S)-4-Amino-5-oxopentanoate. L-Glutamyl-tRNA(Glu) + NADPH + H+ <=> (S)-4-Amino-5-oxopentanoate + tRNA(Glu) + NADP+ (R04109, EC 1.2.1.70). Catalysed by glutamyl-tRNA reductase: TBMG_00516.
  (S)-4-Amino-5-oxopentanoate <=> 5-Aminolevulinate. 5-Aminolevulinate <=> (S)-4-Amino-5-oxopentanoate (R02272, EC 5.4.3.8). Catalysed by glutamate-1-semialdehyde 2,1-aminomutase: TBMG_00531.
  5-Aminolevulinate <=> Porphobilinogen. 2 5-Aminolevulinate <=> Porphobilinogen + 2 H2O (R00036, EC 4.2.1.24). Catalysed by porphobilinogen synthase: TBMG_00519.
  Porphobilinogen <=> Hydroxymethylbilane. 4 Porphobilinogen + H2O <=> Hydroxymethylbilane + 4 Ammonia (R00084, EC 2.5.1.61). Catalysed by hydroxymethylbilane synthase: TBMG_00517.
  Hydroxymethylbilane <=> Uroporphyrinogen III. Hydroxymethylbilane <=> Uroporphyrinogen III + H2O (R03165, EC 4.2.1.75). Catalysed by uroporphyrinogen-III synthase: TBMG_00262; uroporphyrinogen III methyltransferase / synthase: TBMG_00518.
  Uroporphyrinogen III <=> Precorrin 2. 2 S-Adenosyl-L-methionine + Uroporphyrinogen III <=> 2 S-Adenosyl-L-homocysteine + Precorrin 2 (R03194, EC 2.1.1.107). Catalysed by uroporphyrin-III C-methyltransferase / precorrin-2 dehydrogenase / sirohydrochlorin ferrochelatase: TBMG_01125; uroporphyrinogen III methyltransferase / synthase: TBMG_00518.
  Precorrin 2 <=> Sirohydrochlorin. Precorrin 2 + NAD+ <=> Sirohydrochlorin + NADH + H+ (R03947, EC 1.3.1.76). Catalysed by uroporphyrin-III C-methyltransferase / precorrin-2 dehydrogenase / sirohydrochlorin ferrochelatase: TBMG_01125.
  Isocitrate <=> Glyoxylate. Isocitrate <=> Succinate + Glyoxylate (R00479, EC 4.1.3.1). Catalysed by isocitrate/methylisocitrate lyase: TBMG_00469, TBMG_02076, TBMG_02077.
  3-Phospho-D-glycerate <=> 3-Phosphonooxypyruvate. 3-Phospho-D-glycerate + NAD+ <=> 3-Phosphonooxypyruvate + NADH + H+ (R01513, EC 1.1.1.95). Catalysed by D-3-phosphoglycerate dehydrogenase / 2-oxoglutarate reductase: TBMG_00742, TBMG_00974.
  D-Fructose 6-phosphate <=> D-Fructose 1,6-bisphosphate. Diphosphate + D-Fructose 6-phosphate <=> Orthophosphate + D-Fructose 1,6-bisphosphate (R00764, EC 2.7.1.90). Catalysed by ATP-dependent phosphofructokinase / diphosphate-dependent phosphofructokinase: TBMG_00960.
  D-Ribose 5-phosphate <=> 5-Phospho-alpha-D-ribose 1-diphosphate. ATP + D-Ribose 5-phosphate <=> AMP + 5-Phospho-alpha-D-ribose 1-diphosphate (R01049, EC 2.7.6.1). Catalysed by ribose-phosphate pyrophosphokinase: TBMG_02970.
  L-Serine <=> O-Acetyl-L-serine. L-Serine + Acetyl-CoA <=> O-Acetyl-L-serine + CoA (R00586, EC 2.3.1.30). Catalysed by serine O-acetyltransferase: TBMG_01643.
  Hydrogen sulfide + O-Acetyl-L-serine <=> Acetate + L-Cysteine. O-Acetyl-L-serine + Hydrogen sulfide <=> L-Cysteine + Acetate (R00897, EC 2.5.1.47). Catalysed by cysteine synthase: TBMG_01644, TBMG_03726.
  L-Serine <=> 5,10-Methylenetetrahydromethanopterin. L-Serine + 5,6,7,8-Tetrahydromethanopterin <=> 5,10-Methylenetetrahydromethanopterin + Glycine + H2O (R09099, EC 2.1.2.1). Catalysed by glycine hydroxymethyltransferase: TBMG_00070, TBMG_02891.
